230a_03182016 (cdanielmachado/kefir_paper): Nucleotide Salvage Pathway
Organism: an organism or community that the file does not name
61 reactions and 34 genes.
The model file names no subsystems; reactions are grouped by the subsystem or pathway that their identifiers have in BiGG, VMH, KEGG or MetaCyc, so a group may be only a fragment of its pathway.

1. Adenine deaminase, EC 3.5.4.2
   Adenine + H2O + H+ => Hypoxanthine + Ammonium  (cytosol)
   Genes: PROKKA_00318 or PROKKA_00609
   Rhea 23688, 23689; KEGG R01244; MetaNetX MNXR95443

2. Hypoxanthine phosphoribosyltransferase (Hypoxanthine), EC 2.4.2.8
   Hypoxanthine + 5-Phospho-alpha-D-ribose 1-diphosphate => IMP + Diphosphate  (cytosol)
   Genes: PROKKA_00284
   Rhea 17973, 17974; KEGG R01132; MetaNetX MNXR100752

3. Adenylate kinase, EC 2.7.4.3
   AMP + ATP <=> 2 ADP  (cytosol)
   Genes: PROKKA_00932
   Rhea 12973, 12974; KEGG R00127; MetaNetX MNXR95450

4. Adentylate kinase (GTP), EC 2.7.4.10, 2.7.4.4
   AMP + GTP <=> ADP + GDP  (cytosol)
   Genes: PROKKA_00932
   Rhea 29863, 29864; MetaNetX MNXR95452

5. ADPribose diphosphatase, EC 3.6.1.13
   ADPribose + H2O => AMP + 2 H+ + Alpha-D-Ribose 5-phosphate  (cytosol)
   Genes: PROKKA_00630
   MetaNetX MNXR95480

6. Adenine phosphoribosyltransferase, EC 2.4.2.7, 2.4.2.8
   Adenine + 5-Phospho-alpha-D-ribose 1-diphosphate => AMP + Diphosphate  (cytosol)
   Genes: PROKKA_00119 or PROKKA_00659
   Rhea 16609, 16610; KEGG R00190; MetaNetX MNXR95482

7. ATP amine hydrolysis (spontaneous), EC 3.5.4.17, 3.5.4.18
   ATP + H2O + H+ => ITP + Ammonium  (cytosol)
   Genes: none (spontaneous)
   Rhea 13037, 13038; KEGG R00088; MetaNetX MNXR96130

8. Adentylate kinase (ITP)
   AMP + ITP <=> ADP + IDP  (cytosol)
   Genes: PROKKA_00932
   Rhea 29867, 29868; MetaNetX MNXR95453

9. Nucleoside triphosphate pyrophosphorylase (itp), EC 3.6.1.-, 3.6.1.8, 3.6.1.9
   H2O + ITP => H+ + IMP + Diphosphate  (cytosol)
   Genes: PROKKA_00753
   Rhea 29399, 29400; KEGG R00720; MetaNetX MNXR102056

10. Cytosine deaminase, EC 3.5.4.1
   Cytosine + H2O + H+ => Ammonium + Uracil  (cytosol)
   Genes: PROKKA_00873
   Rhea 20605, 20606; KEGG R00974; MetaNetX MNXR96927

11. Uracil phosphoribosyltransferase, EC 2.4.2.9
   5-Phospho-alpha-D-ribose 1-diphosphate + Uracil => Diphosphate + UMP  (cytosol)
   Genes: PROKKA_00037 or PROKKA_00084
   Rhea 13017, 13018; KEGG R00966; MetaNetX MNXR105142

12. UMP kinase, EC 2.7.4.14, 2.7.4.22, 2.7.4.4
   ATP + UMP <=> ADP + UDP  (cytosol)
   Genes: PROKKA_01221 or PROKKA_01262
   Rhea 24400, 24401; KEGG R00158; MetaNetX MNXR105118

13. Cytidine deaminase, EC 3.5.4.5
   Cytidine + H2O + H+ => Ammonium + Uridine  (cytosol)
   Genes: PROKKA_00243
   Rhea 16069, 16070; KEGG R01878; MetaNetX MNXR97039

14. Cytidylate kinase (CMP), EC 2.7.4.14, 2.7.4.25
   ATP + CMP <=> ADP + CDP  (cytosol)
   Genes: PROKKA_01262
   Rhea 11600, 11601; KEGG R00512; MetaNetX MNXR97047

15. Nucleoside-diphosphate kinase (ATP:CDP), EC 2.7.4.6
   ATP + CDP <=> ADP + CTP  (cytosol)
   Genes: PROKKA_00358 or PROKKA_00697
   Rhea 25237, 25238; KEGG R00570; MetaNetX MNXR101936

16. Nucleoside-triphosphatase (CTP), EC 3.6.1.15, 3.6.1.5
   CTP + H2O => CDP + H+ + Phosphate  (cytosol)
   Genes: PROKKA_00753
   Rhea 29387, 29388; KEGG R00569; MetaNetX MNXR102045

17. Ribonucleoside-diphosphate reductase (CDP), EC 1.17.4.1
   CDP + Reduced thioredoxin => DCDP + H2O + Oxidized thioredoxin  (cytosol)
   Genes: PROKKA_00891 and PROKKA_00893
   KEGG R02024; MetaNetX MNXR104064

18. Cytidylate kinase (dCMP), EC 2.7.4.13, 2.7.4.14, 2.7.4.25
   ATP + DCMP <=> ADP + DCDP  (cytosol)
   Genes: PROKKA_01262
   Rhea 25094, 25095; KEGG R01665; MetaNetX MNXR97053

19. Nucleoside-diphosphate kinase (ATP:dCDP), EC 2.7.4.6
   ATP + DCDP <=> ADP + DCTP  (cytosol)
   Genes: PROKKA_00697
   Rhea 27678, 27679; KEGG R02326; MetaNetX MNXR101939

20. Ribonucleoside triphosphate reductase  CTP, EC 1.17.4.2
   CTP + Reduced thioredoxin => DCTP + H2O + Oxidized thioredoxin  (cytosol)
   Genes: PROKKA_00185 or PROKKA_00186
   KEGG R02022; MetaNetX MNXR104076

21. Deoxyadenosine deaminase, EC 3.5.4.4
   Deoxyadenosine + H2O + H+ => Deoxyinosine + Ammonium  (cytosol)
   Genes: PROKKA_00318
   Rhea 28190, 28191; KEGG R02556; MetaNetX MNXR97076

22. Deoxyadenylate kinase, EC 2.7.4.11, 2.7.4.13, 2.7.4.3
   ATP + DAMP <=> ADP + DADP  (cytosol)
   Genes: PROKKA_00932
   Rhea 23100, 23101; KEGG R01547; MetaNetX MNXR96117

23. Nucleoside-diphosphate kinase (ATP:dADP), EC 2.7.4.6
   ATP + DADP <=> ADP + DATP  (cytosol)
   Genes: PROKKA_00697
   Rhea 27674, 27675; KEGG R01137; MetaNetX MNXR101940

24. DATP amine hydrolysis (spontaneous)
   DATP + H2O + H+ => DITP(4-) + Ammonium  (cytosol)
   Genes: none (spontaneous)
   MetaNetX MNXR97174

25. Nucleoside-triphosphatase (dITP)
   DITP(4-) + H2O => DIDP; 2'-deoxyinosine-5'-diphosphate(3-) + H+ + Phosphate  (cytosol)
   Genes: PROKKA_00753
   Rhea 30859, 30860; MetaNetX MNXR102040

26. Nucleoside triphosphate pyrophosphorylase (ditp), EC 3.6.1.-, 3.6.1.66
   DITP(4-) + H2O => DIMP C10H12N4O7P + H+ + Diphosphate  (cytosol)
   Genes: PROKKA_00753
   Rhea 28342, 28343; KEGG R03531; MetaNetX MNXR102050

27. 5'-nucleotidase (dIMP)
   DIMP C10H12N4O7P + H2O => Deoxyinosine + Phosphate  (cytosol)
   Rhea 29383, 29384; MetaNetX MNXR102031

28. Deoxyguanylate kinase (dGMP:ATP), EC 2.7.4.12, 2.7.4.13, 2.7.4.8
   ATP + DGMP <=> ADP + DGDP  (cytosol)
   Genes: PROKKA_01227
   Rhea 12697, 12698; KEGG R02090; MetaNetX MNXR97320

29. Nucleoside-diphosphate kinase (ATP:dGDP), EC 2.7.4.6
   ATP + DGDP <=> ADP + DGTP  (cytosol)
   Genes: PROKKA_00697
   Rhea 27690, 27691; KEGG R01857; MetaNetX MNXR96118

30. GTP amine hydrolysis (spontaneous)
   GTP + H2O + H+ => Ammonium + XTP  (cytosol)
   Genes: none (spontaneous)
   MetaNetX MNXR100459

31. Nucleoside triphosphate pyrophosphorylase (xtp), EC 3.6.1.-, 3.6.1.66
   H2O + XTP => H+ + Diphosphate + Xanthosine 5'-phosphate  (cytosol)
   Genes: PROKKA_00753
   Rhea 28610, 28611; KEGG R02720; MetaNetX MNXR102051

32. Guanine phosphoribosyltransferase, EC 2.4.2.22, 2.4.2.7, 2.4.2.8
   Guanine + 5-Phospho-alpha-D-ribose 1-diphosphate => GMP + Diphosphate  (cytosol)
   Genes: PROKKA_00284
   Rhea 25424, 25425; KEGG R01229; MetaNetX MNXR100409

33. Guanylate kinase (GMP:ATP), EC 2.7.4.8
   ATP + GMP <=> ADP + GDP  (cytosol)
   Genes: PROKKA_01227
   Rhea 20780, 20781; KEGG R00332; MetaNetX MNXR100144

34. Nucleoside-diphosphate kinase (ATP:GDP), EC 2.7.4.6
   ATP + GDP <=> ADP + GTP  (cytosol)
   Genes: PROKKA_00358 or PROKKA_00697
   Rhea 27686, 27687; KEGG R00330; MetaNetX MNXR96119

35. Nucleoside-diphosphate kinase (ATP:UDP), EC 2.7.4.6
   ATP + UDP <=> ADP + UTP  (cytosol)
   Genes: PROKKA_00697
   Rhea 25098, 25099; KEGG R00156; MetaNetX MNXR101935

36. Ribonucleoside triphosphate reductase  UTP, EC 1.17.4.2
   Reduced thioredoxin + UTP => DUTP + H2O + Oxidized thioredoxin  (cytosol)
   Genes: PROKKA_00185 or PROKKA_00186
   KEGG R02023; MetaNetX MNXR104079

37. DUTP diphosphatase, EC 3.6.1.-, 3.6.1.23, 3.6.1.9
   DUTP + H2O => DUMP + H+ + Diphosphate  (cytosol)
   Genes: PROKKA_00822
   Rhea 10248, 10249; KEGG R02100; MetaNetX MNXR97822

38. Thymidylate synthase, EC 2.1.1.45
   DUMP + 5,10-Methylenetetrahydrofolate => 7,8-Dihydrofolate + DTMP  (cytosol)
   Genes: PROKKA_00228
   Rhea 12104, 12105; KEGG R02101; MetaNetX MNXR104889

39. DTMP kinase, EC 2.7.4.12, 2.7.4.13, 2.7.4.9
   ATP + DTMP <=> ADP + DTDP  (cytosol)
   Genes: PROKKA_00868
   Rhea 13517, 13518; KEGG R02094; MetaNetX MNXR97804

40. Nucleoside-diphosphate kinase (ATP:dTDP), EC 2.7.4.6
   ATP + DTDP <=> ADP + DTTP  (cytosol)
   Genes: PROKKA_00697
   Rhea 27682, 27683; KEGG R02093; MetaNetX MNXR101937

41. Uridylate kinase (dUMP), EC 2.7.4.13, 2.7.4.4, 2.7.4.9
   ATP + DUMP <=> ADP + DUDP  (cytosol)
   Genes: PROKKA_00868 or PROKKA_01221
   Rhea 30655, 30656; KEGG R02098; MetaNetX MNXR105160

42. Nucleoside-diphosphate kinase (ATP:dUDP), EC 2.7.4.6
   ATP + DUDP <=> ADP + DUTP  (cytosol)
   Genes: PROKKA_00697
   Rhea 28582, 28583; KEGG R02331; MetaNetX MNXR101938

43. Nicotinate-nucleotide adenylyltransferase, EC 2.7.7.1, 2.7.7.18
   ATP + H+ + Nicotinate D-ribonucleotide <=> Deamino-NAD+ + Diphosphate  (cytosol)
   Genes: PROKKA_01252
   Rhea 22860, 22861; KEGG R03005; MetaNetX MNXR101978

44. 5'-nucleotidase (dCMP), EC 3.1.3.5, 3.1.3.89
   DCMP + H2O => Deoxycytidine + Phosphate  (cytosol)
   Rhea 29363, 29364; KEGG R01664; MetaNetX MNXR102033

45. Deoxycytidine deaminase, EC 3.5.4.5
   Deoxycytidine + H2O + H+ => Deoxyuridine + Ammonium  (cytosol)
   Genes: PROKKA_00243
   Rhea 13433, 13434; KEGG R02485; MetaNetX MNXR97207

46. Deoxyuridine kinase (ATP:Deoxyuridine), EC 2.7.1.145, 2.7.1.21
   ATP + Deoxyuridine => ADP + DUMP + H+  (cytosol)
   Genes: PROKKA_00553
   Rhea 28206, 28207; KEGG R02099; MetaNetX MNXR97817

47. 5'-nucleotidase (AMP), EC 3.1.3.5
   AMP + H2O => Adenosine + Phosphate  (cytosol)
   Rhea 29375, 29376; KEGG R00183; MetaNetX MNXR102037

48. Adenosine deaminase, EC 3.5.4.4
   Adenosine + H2O + H+ => Inosine + Ammonium  (cytosol)
   Genes: PROKKA_00318 or PROKKA_00873
   Rhea 24408, 24409; KEGG R01560; MetaNetX MNXR95432

49. Inosine hydrolase, EC 3.2.2.1, 3.2.2.2, 3.2.2.8
   H2O + Inosine => Hypoxanthine + D-Ribose  (cytosol)
   Genes: PROKKA_00374 or PROKKA_01119 or PROKKA_01149
   Rhea 16657, 16658; KEGG R01770; MetaNetX MNXR100844

50. Adenosine kinase, EC 2.7.1.20, 2.7.1.74
   Adenosine + ATP => ADP + AMP + H+  (cytosol)
   Genes: PROKKA_00932
   Rhea 20824, 20825; KEGG R00185; MetaNetX MNXR95456

51. Nucleoside-triphosphatase (GTP), EC 3.6.1.15, 3.6.1.5, 3.6.5.1, 3.6.5.2, 3.6.5.3, 3.6.5.4, 3.6.5.5, 3.6.5.6
   GTP + H2O => GDP + H+ + Phosphate  (cytosol)
   Genes: PROKKA_00787 or PROKKA_00959 or (PROKKA_00734 and PROKKA_00839 and PROKKA_00959)
   Rhea 19669, 19670; KEGG R00335; MetaNetX MNXR102043

52. Nucleoside triphosphate tripolyhydrolase
   GTP + H2O => Guanosine + Inorganic triphosphate  (cytosol)
   Rhea 30559, 30560; MetaNetX MNXR102058

53. Ribonucleoside-diphosphate reductase (ADP), EC 1.17.4.1
   ADP + Reduced thioredoxin => DADP + H2O + Oxidized thioredoxin  (cytosol)
   Genes: PROKKA_00891 and PROKKA_00893
   KEGG R02017; MetaNetX MNXR104060

54. Ribonucleoside-diphosphate reductase (GDP), EC 1.17.4.1
   GDP + Reduced thioredoxin => DGDP + H2O + Oxidized thioredoxin  (cytosol)
   Genes: PROKKA_00891 and PROKKA_00893
   KEGG R02019; MetaNetX MNXR104062

55. Ribonucleoside-diphosphate reductase (UDP), EC 1.17.4.1
   Reduced thioredoxin + UDP => DUDP + H2O + Oxidized thioredoxin  (cytosol)
   Genes: PROKKA_00891 and PROKKA_00893
   KEGG R02018; MetaNetX MNXR104066

56. Ribonucleoside triphosphate reductase  ATP, EC 1.17.4.2
   ATP + Reduced thioredoxin => DATP + H2O + Oxidized thioredoxin  (cytosol)
   Genes: PROKKA_00185 or PROKKA_00186
   KEGG R02014; MetaNetX MNXR104070

57. Ribonucleoside triphosphate reductase  GTP, EC 1.17.4.2
   GTP + Reduced thioredoxin => DGTP + H2O + Oxidized thioredoxin  (cytosol)
   Genes: PROKKA_00185 or PROKKA_00186
   KEGG R02020; MetaNetX MNXR104073

58. Thymidine kinase (ATP:thymidine), EC 2.7.1.145, 2.7.1.21
   ATP + Thymidine => ADP + DTMP + H+  (cytosol)
   Genes: PROKKA_00553
   Rhea 19129, 19130; KEGG R01567; MetaNetX MNXR104885

59. Thymidine phosphorylase, EC 2.4.2.2, 2.4.2.4
   Phosphate + Thymidine <=> 2-Deoxy-D-ribose 1-phosphate + Thymine  (cytosol)
   Rhea 16037, 16038; KEGG R01570; MetaNetX MNXR104887

60. Xanthosine hydrolase, EC 3.2.2.1
   H2O + Xanthosine => D-Ribose + Xanthine  (cytosol)
   Genes: PROKKA_00374 or PROKKA_01149
   Rhea 27994, 27995; KEGG R02143; MetaNetX MNXR105245

61. Xanthine phosphoribosyltransferase, EC 2.4.2.22, 2.4.2.8
   5-Phospho-alpha-D-ribose 1-diphosphate + Xanthine => Diphosphate + Xanthosine 5'-phosphate  (cytosol)
   Genes: PROKKA_01046
   Rhea 10800, 10801; KEGG R02142; MetaNetX MNXR105243

Genes: PROKKA_00318, PROKKA_00873, PROKKA_00609, PROKKA_00932, PROKKA_00630, PROKKA_00119, PROKKA_00659, PROKKA_00243, PROKKA_01262, PROKKA_01227, PROKKA_00868, PROKKA_00553, PROKKA_00822, PROKKA_00284, PROKKA_00374, PROKKA_01119, PROKKA_01149, PROKKA_00358, PROKKA_00697, PROKKA_01252, PROKKA_00753, PROKKA_00787, PROKKA_00959, PROKKA_00734, PROKKA_00839, PROKKA_00891, PROKKA_00893, PROKKA_00185, PROKKA_00186, PROKKA_00228, PROKKA_01221, PROKKA_00037, PROKKA_00084, PROKKA_01046